One subsystem of Path2Models BMID000000142268, a genome-scale metabolic model of Thermogladius cellulolyticus (strain 1633): 20 reactions and 12 genes.
The model assigns no subsystems; reactions are grouped by the KEGG pathway of their KEGG reaction, so a group may be only a fragment of its pathway. Arrows are two-way because the pipeline did not curate directions.

reaction | equation | compartment | EC | gene rule | PMID
L-Glutamate:ammonia ligase (ADP-forming) | H(+) + L-glutamine zwitterion + ADP + phosphate ⇌ NH4(+) + ATP + L-glutamate | intracellular | 6.3.1.2 | TCELL_RS06890 | -
L-glutamate:NAD+ oxidoreductase (deaminating) | H2O + NAD(+) + L-glutamate ⇌ H(+) + NADH(2-) + NH4(+) + 2-oxoglutarate | intracellular | 1.4.1.2, 1.4.1.3, 1.4.1.4 | TCELL_RS03890 or TCELL_RS05140 or TCELL_RS05535 or gltA | -
L-Glutamate:NADP+ oxidoreductase (deaminating) | H2O + NADP(+) + L-glutamate ⇌ H(+) + NH4(+) + 2-oxoglutarate + NADPH | intracellular | 1.4.1.13, 1.4.1.2, 1.4.1.3, 1.4.1.4 | TCELL_RS03890 or TCELL_RS05140 or TCELL_RS05535 or gltA | -
L-erythro-4-hydroxyglutamate:2-oxoglutarate aminotransferase | 2-oxoglutarate + 4-hydroxy-L-glutamate(1-) ⇌ L-glutamate + D-4-hydroxy-2-oxoglutarate | intracellular | 2.6.1.1, 2.6.1.23 | TCELL_RS05535 | -
D-Aspartate:2-oxoglutarate aminotransferase | 4-hydroxy-L-glutamate(1-) + oxaloacetate ⇌ D-4-hydroxy-2-oxoglutarate + D-aspartate(1-) | intracellular | 2.6.1.21 | TCELL_RS05535 | -
L-Glutamine amidohydrolase | H2O + L-glutamine zwitterion ⇌ NH4(+) + L-glutamate | intracellular | 1.4.1.13, 1.4.7.1, 3.5.1.2, 3.5.1.38, 4.3.3.6, 6.3.5.4, 6.3.5.5 | TCELL_RS06890 | -
ATP:carbamate phosphotransferase | 2 H(+) + carbamoyl phosphate(2-) + ADP ⇌ CO(2) + NH4(+) + ATP | intracellular | 2.7.2.2 | arcC | -
S-adenosyl-L-methionine carboxy-lyase [(5-deoxy-5-adenosyl)(3-aminopropyl)methylsulfonium-forming] | H(+) + S-adenosyl-L-methionine ⇌ CO(2) + S-adenosylmethioninaminium | intracellular | 4.1.1.50 | speD | -
S-adenosylmethioninamine:putrescine 3-aminopropyltransferase | H(+) + spermidine(3+) + 5'-S-methyl-5'-thioadenosine ⇌ putrescine + S-adenosylmethioninaminium | intracellular | 2.5.1.16 | TCELL_RS04810 | -
S-adenosylmethioninamine:spermidine 3-aminopropyltransferase | H(+) + 5'-S-methyl-5'-thioadenosine + spermine(4+) ⇌ spermidine(3+) + S-adenosylmethioninaminium | intracellular | 2.5.1.16, 2.5.1.22 | TCELL_RS04810 | -
Agmatine amidinohydrolase | H2O + agmatinium(2+) ⇌ urea + putrescine | intracellular | 3.5.3.11 | speB | -
L-arginine carboxy-lyase (agmatine-forming) | H(+) + L-argininium(1+) ⇌ CO(2) + agmatinium(2+) | intracellular | 4.1.1.19 | TCELL_RS04420 | -
Carbon-dioxide:ammonia ligase (ADP-forming,carbamate-phosphorylating) | 3 H(+) + carbamoyl phosphate(2-) + 2 ADP + phosphate ⇌ CO(2) + NH4(+) + H2O + 2 ATP | intracellular | 6.3.4.16 | arcC | -
L-Proline:NAD+ 5-oxidoreductase | H(+) + H(+) + NADH(2-) + (S)-1-pyrroline-5-carboxylate ⇌ L-proline + NAD(+) | intracellular | 1.5.1.2, 1.5.99.8 | proC | -
trans-4-Hydroxy-L-proline:NAD+ 5-oxidoreductase | H(+) + H(+) + NADH(2-) + 1-pyrroline-3-hydroxy-5-carboxylate ⇌ NAD(+) + trans-4-hydroxy-L-proline zwitterion | intracellular | 1.5.1.12, 1.5.1.2 | proC | -
trans-4-Hydroxy-L-proline:NADP+ 5-oxidoreductase | H(+) + H(+) + NADPH + 1-pyrroline-3-hydroxy-5-carboxylate ⇌ NADP(+) + trans-4-hydroxy-L-proline zwitterion | intracellular | 1.5.1.12, 1.5.1.2 | proC | -
trans-4-Hydroxy-L-proline:(acceptor) oxidoreductase | H(+) + FADH2 + 1-pyrroline-3-hydroxy-5-carboxylate ⇌ trans-4-hydroxy-L-proline zwitterion + FAD | intracellular | 1.5.-.-, 1.5.1.12, 1.5.99.8 | proC | -
L-Proline:NADP+ 5-oxidoreductase | 2 H(+) + (S)-1-pyrroline-5-carboxylate + NADPH ⇌ L-proline + NADP(+) | intracellular | 1.5.1.2 | proC | -
L-proline:(acceptor) oxidoreductase | H(+) + AH2 + (S)-1-pyrroline-5-carboxylate ⇌ L-proline + an oxidized electron acceptor | intracellular | 1.5.99.8 | proC | -
Carbamoyl-phosphate:L-ornithine carbamoyltransferase | H(+) + L-citrulline zwitterion + phosphate ⇌ L-ornithinium(1+) + carbamoyl phosphate(2-) | intracellular | 2.1.3.3 | argF | -

Subsystem: Arginine and proline metabolism